A KEGG organism pathway
Organism: Lysinibacillus sp. OF-1 (Prokaryotes > Bacteria > Bacilli > Lysinibacillus)
The steps and any description are KEGG's general ones. This genome's genes are matched to them by orthology.
Only part of this genome's gene assignments is listed here.

[Reaction sequence 1 (genes listed for only part of it)]
1) 3-Phospho-D-glycerate => 3-Phosphonooxypyruvate. 3-Phospho-D-glycerate + NAD+ <=> 3-Phosphonooxypyruvate + NADH + H+ (R01513, EC 1.1.1.95). Catalysed by D-3-phosphoglycerate dehydrogenase / 2-oxoglutarate reductase: serA (NV349_19160).
2) 3-Phosphonooxypyruvate => O-Phospho-L-serine. O-Phospho-L-serine + 2-Oxoglutarate <=> 3-Phosphonooxypyruvate + L-Glutamate (R04173, EC 2.6.1.52). Catalysed by phosphoserine aminotransferase: serC (NV349_14520).
3) O-Phospho-L-serine => L-Serine. Reaction R00582.

[Further reactions]
* 2-Phospho-D-glycerate <=> Phosphoenolpyruvate. 2-Phospho-D-glycerate <=> Phosphoenolpyruvate + H2O (R00658, EC 4.2.1.11). Catalysed by enolase 1/2/3: eno (NV349_18770).
* Oxaloacetate => (S)-Malate. (S)-Malate + NAD+ <=> Oxaloacetate + NADH + H+ (R00342, EC 1.1.1.37). Catalysed by malate dehydrogenase: mdh (NV349_07810), mdh (NV349_16920).
* Acetate <=> Acetyl-CoA. ATP + Acetate + CoA <=> AMP + Diphosphate + Acetyl-CoA (R00235, EC 6.2.1.1). Catalysed by acetyl-CoA synthetase: NV349_17030, NV349_22100.
* (2R)-3-Sulfolactate => 3-Sulfopyruvate. (2R)-3-Sulfolactate + NAD+ <=> 3-Sulfopyruvate + NADH + H+ (R07136, EC 1.1.1.37). Catalysed by malate dehydrogenase: mdh.
* D-Fructose 1,6-bisphosphate => D-Fructose 6-phosphate. D-Fructose 1,6-bisphosphate + H2O <=> D-Fructose 6-phosphate + Orthophosphate (R00762, EC 3.1.3.11). Catalysed by fructose-1,6-bisphosphatase II: glpX (NV349_02750).
* D-Fructose 6-phosphate => D-Fructose 1,6-bisphosphate. ATP + D-Fructose 6-phosphate <=> ADP + D-Fructose 1,6-bisphosphate (R00756, EC 2.7.1.11). Catalysed by 6-phosphofructokinase 1: pfkA (NV349_16950).
* 2-Phospho-D-glycerate <=> 3-Phospho-D-glycerate (R01518, EC 5.4.2.12). Catalysed by 2,3-bisphosphoglycerate-independent phosphoglycerate mutase: gpmI (NV349_18775).
* Formate => CO2. Formate + NAD+ <=> H+ + CO2 + NADH (R00519, EC 1.17.1.9). Catalysed by formate dehydrogenase major subunit: fdhF (NV349_12835).

This pathway is Methane metabolism - Lysinibacillus sp. OF-1.
KEGG pathway lyo00680
Class: Metabolism > Energy metabolism
